One subsystem of Path2Models BMID000000142538, a genome-scale metabolic model of Oligotropha carboxidovorans (strain OM4): 30 reactions and 17 genes.
The model assigns no subsystems; reactions are grouped by the KEGG pathway of their KEGG reaction, so a group may be only a fragment of its pathway. Arrows are two-way because the pipeline did not curate directions.

- H2O + D-glyceraldehyde 3-phosphate + L-tryptophan zwitterion <=> L-serine + (1S,2R)-1-C-(indol-3-yl)glycerol 3-phosphate(2-) in the intracellular. L-serine hydro-lyase [adding 1-C-(indol-3-yl)glycerol 3-phosphate; L-tryptophan and glyceraldehyde-3-phosphate-forming] (EC 4.2.1.20), encoded by OCA4_c00560 or OCA4_c00570. KEGG R02722.
- indole + D-glyceraldehyde 3-phosphate <=> (1S,2R)-1-C-(indol-3-yl)glycerol 3-phosphate(2-) in the intracellular. (1S,2R)-1-C-(indol-3-yl)glycerol 3-phosphate D-glyceraldehyde-3-phosphate-lyase (EC 4.1.2.8, 4.2.1.20), encoded by OCA4_c00560. KEGG R02340.
- H(+) + 1-(2-carboxylatophenylamino)-1-deoxy-D-ribulose 5-phosphate(3-) <=> CO(2) + H2O + (1S,2R)-1-C-(indol-3-yl)glycerol 3-phosphate(2-) in the intracellular. 1-(2-Carboxyphenylamino)-1-deoxy-D-ribulose-5-phosphate carboxy-lyase(cyclizing) (EC 4.1.1.48), encoded by OCA4_c17290. KEGG R03508.
- H(+) + prephenate <=> CO(2) + H2O + keto-phenylpyruvate in the intracellular. prephenate hydro-lyase (decarboxylating; phenylpyruvate-forming) (EC 1.3.1.12, 4.2.1.51, 4.2.1.91), encoded by OCA4_c06950. KEGG R01373.
- H(+) + L-arogenate(1-) <=> CO(2) + H2O + L-phenylalanine in the intracellular. L-arogenate hydro-lyase (decarboxylating; L-phenylalanine-forming) (EC 4.2.1.51, 4.2.1.91), encoded by OCA4_c06950. KEGG R00691.
- prephenate + NAD(+) <=> NADH(2-) + CO(2) + 3-(4-hydroxyphenyl)pyruvate in the intracellular. Prephenate:NAD+ oxidoreductase(decarboxylating) (EC 1.3.1.12, 1.3.1.43, 1.3.1.52), encoded by OCA4_c31280. KEGG R01728.
- 2-oxoglutarate + L-tyrosine zwitterion <=> 3-(4-hydroxyphenyl)pyruvate + L-glutamate in the intracellular. L-tyrosine:2-oxoglutarate aminotransferase (EC 2.6.1.1, 2.6.1.5, 2.6.1.57, 2.6.1.9), encoded by OCA4_c09350 or OCA4_c31270. KEGG R00734.
- CO(2) + 3-(4-hydroxyphenyl)pyruvate + NADPH <=> NADP(+) + prephenate in the intracellular. Prephenate:NADP+ oxidoreductase(decarboxylating) (EC 1.3.1.13, 1.3.1.43), encoded by OCA4_c31280. KEGG R01730.
- H(+) + NADPH + 3-Dehydroshikimate <=> NADP(+) + shikimate in the intracellular. Shikimate:NADP+ 3-oxidoreductase (EC 1.1.1.25, 1.1.1.282), encoded by OCA4_c09390. KEGG R02413.
- CO(2) + NADPH + L-tyrosine zwitterion <=> NADP(+) + L-arogenate(1-) in the intracellular. L-arogenate:NADP+ oxidoreductase (EC 1.3.1.43, 1.3.1.78, 1.3.1.79), encoded by OCA4_c31280. KEGG R00733.
- NADH(2-) + CO(2) + L-tyrosine zwitterion <=> L-arogenate(1-) + NAD(+) in the intracellular. L-arogenate:NAD+ oxidoreductase (EC 1.3.1.43, 1.3.1.79), encoded by OCA4_c31280. KEGG R00732.
- H2O + NAD(+) + L-phenylalanine <=> H(+) + NADH(2-) + NH4(+) + keto-phenylpyruvate in the intracellular. L-phenylalanine:NAD+ oxidoreductase (deaminating) (EC 1.4.1.20, 1.4.1.9), encoded by OCA4_c09350 or OCA4_c31270. KEGG R00688.
- H(+) + NADH(2-) + 3-Dehydroshikimate <=> shikimate + NAD(+) in the intracellular. shikimate:NAD+ 3-oxidoreductase (EC 1.1.1.-, 1.1.1.25, 1.1.1.282), encoded by OCA4_c09390. KEGG R06847.
- H(+) + 3-phosphoshikimate + ADP <=> ATP + shikimate in the intracellular. ATP:shikimate 3-phosphotransferase (EC 2.7.1.71), encoded by OCA4_c04320. KEGG R02412.
- 3-Dehydroshikimate + pyrroloquinoline quinol(3-) <=> pyrroloquinoline quinone + shikimate in the intracellular. Shikimate:pyrroloquinoline-quinone 3-oxidoreductase (EC 1.1.5.8, 1.1.99.25), encoded by OCA4_c09390. KEGG R02415.
- H(+) + anthranilate + H2O + pyruvate <=> NH4(+) + chorismate(2-) in the intracellular. chorismate pyruvate-lyase (amino-accepting; anthranilate-forming) (EC 4.1.3.27), encoded by OCA4_c10970. KEGG R00985.
- chorismate(2-) + phosphate <=> 5-O-(1-carboxylatovinyl)-3-phosphonatoshikimate in the intracellular. 5-O-(1-Carboxyvinyl)-3-phosphoshikimate phosphate-lyase (chorismate-forming) (EC 4.2.3.5), encoded by OCA4_c11820. KEGG R01714.
- 3-phosphoshikimate + phosphoenolpyruvate <=> 5-O-(1-carboxylatovinyl)-3-phosphonatoshikimate + phosphate in the intracellular. Phosphoenolpyruvate:3-phosphoshikimate 5-O-(1-carboxyvinyl)-transferase (EC 2.5.1.19), encoded by OCA4_c00660. KEGG R03460.
- H(+) + anthranilate + pyruvate + L-glutamate <=> chorismate(2-) + L-glutamine zwitterion in the intracellular. Chorismate pyruvate-lyase (amino-accepting) (EC 4.1.3.27), encoded by OCA4_c10970. KEGG R00986.
- H2O + dioxygen + L-phenylalanine <=> NH4(+) + keto-phenylpyruvate + hydrogen peroxide in the intracellular. L-Phenylalanine:oxygen oxidoreductase (deaminating) (EC 1.4.3.2), encoded by OCA4_c09350 or OCA4_c31270. KEGG R00689.
- H(+) + H2O + dioxygen + L-tyrosine zwitterion <=> H(+) + NH4(+) + 3-(4-hydroxyphenyl)pyruvate + hydrogen peroxide in the intracellular. L-Tyrosine:oxygen oxidoreductase (deaminating) (EC 1.4.3.2), encoded by OCA4_c09350 or OCA4_c31270. KEGG R00729.
- pyruvate + L-tyrosine zwitterion <=> 3-(4-hydroxyphenyl)pyruvate + L-alanine zwitterion in the intracellular. L-tyrosine:pyruvate aminotransferase (EC 2.6.1.58), encoded by OCA4_c09350 or OCA4_c31270. KEGG R09254.
- pyruvate + L-phenylalanine <=> keto-phenylpyruvate + L-alanine zwitterion in the intracellular. L-phenylalanine:pyruvate aminotransferase (EC 2.6.1.58), encoded by OCA4_c09350 or OCA4_c31270. KEGG R00692.
- 2-oxoglutarate + L-phenylalanine <=> keto-phenylpyruvate + L-glutamate in the intracellular. L-Phenylalanine:2-oxoglutarate aminotransferase (EC 2.6.1.1, 2.6.1.24, 2.6.1.42, 2.6.1.5, 2.6.1.57, 2.6.1.58, 2.6.1.60, 2.6.1.7, 2.6.1.9), encoded by OCA4_c31270 or OCA4_c09350. KEGG R00694.
- H2O + L-tryptophan zwitterion <=> indole + L-serine in the intracellular. L-serine hydro-lyase (adding indole; L-tryptophan-forming) (EC 4.2.1.122, 4.2.1.20), encoded by OCA4_c00570 or OCA4_c00560. KEGG R00674.
- H2O + D-erythrose 4-phosphate(2-) + phosphoenolpyruvate <=> 7-phospho-2-dehydro-3-deoxy-D-arabino-heptonate + phosphate in the intracellular. Phosphoenolpyruvate:D-erythrose-4-phosphate C-(1-carboxyvinyl)transferase (phosphate hydrolysing, 2-carboxy-2-oxoethyl-forming) (EC 2.5.1.54, 4.1.2.15), encoded by OCA4_c15360. KEGG R01826.
- (-)-3-dehydroquinate + phosphate <=> 7-phospho-2-dehydro-3-deoxy-D-arabino-heptonate in the intracellular. 2-Dehydro-3-deoxy-D-arabino-heptonate 7-phosphate phosphate-lyase (cyclyzing) (EC 4.2.3.4, 4.6.1.3), encoded by OCA4_c04330. KEGG R03083.
- anthranilate + 5-phosphoribosyl diphosphate <=> diphosphate(3-) + N-(5-phosphonato-beta-D-ribosyl)anthranilate in the intracellular. N-(5-Phospho-D-ribosyl)anthranilate:pyrophosphate phosphoribosyl-transferase (EC 2.4.2.18), encoded by OCA4_c17300. KEGG R01073.
- N-(5-phosphonato-beta-D-ribosyl)anthranilate <=> 1-(2-carboxylatophenylamino)-1-deoxy-D-ribulose 5-phosphate(3-) in the intracellular. N-(5-Phospho-beta-D-ribosyl)anthranilate ketol-isomerase (EC 5.3.1.24), encoded by OCA4_c00580. KEGG R03509.
- H2O + 3-Dehydroshikimate <=> (-)-3-dehydroquinate in the intracellular. 3-Dehydroquinate hydro-lyase (EC 4.2.1.10), encoded by OCA4_c20420. KEGG R03084.

Genes: OCA4_c00560, OCA4_c00570, OCA4_c09350, OCA4_c31270, OCA4_c15360, OCA4_c11820, OCA4_c17290, OCA4_c00580, OCA4_c17300, OCA4_c10970, OCA4_c06950, OCA4_c31280, OCA4_c00660, OCA4_c04320, OCA4_c09390, OCA4_c20420, OCA4_c04330

Subsystem: Phenylalanine, tyrosine and tryptophan biosynthesis